Microbial metabolism in diverse environments - Roseimaritima multifibrata (part 1 of 2)
KEGG pathway rml01120
Organism: Roseimaritima multifibrata (Prokaryotes > Bacteria > Planctomycetota > Roseimaritima)
The steps and any description are KEGG's general ones. This genome's genes are matched to them by orthology.
Class: Pathway map

[Pentose phosphate pathway (Pentose phosphate cycle) (module M00004, complete in this genome)]
Step 1: beta-D-Glucose 6-phosphate <=> D-Glucono-1,5-lactone 6-phosphate. beta-D-Glucose 6-phosphate + NADP+ <=> D-Glucono-1,5-lactone 6-phosphate + NADPH + H+ (R02736, EC 1.1.1.363, 1.1.1.49). Catalysed by glucose-6-phosphate 1-dehydrogenase: zwf (FF011L_00550). Alternatively: beta-D-Glucose 6-phosphate + NAD+ <=> D-Glucono-1,5-lactone 6-phosphate + NADH + H+ (R10907, EC 1.1.1.363). Catalysed by glucose-6-phosphate 1-dehydrogenase: zwf.
Step 2: D-Glucono-1,5-lactone 6-phosphate <=> 6-Phospho-D-gluconate. D-Glucono-1,5-lactone 6-phosphate + H2O <=> 6-Phospho-D-gluconate (R02035, EC 3.1.1.31). Catalysed by 6-phosphogluconolactonase: pgl_2 (FF011L_22410); 6-phosphogluconolactonase: pgl_3 (FF011L_29460).
Step 3: 6-Phospho-D-gluconate <=> D-Ribulose 5-phosphate. 6-Phospho-D-gluconate + NADP+ <=> D-Ribulose 5-phosphate + CO2 + NADPH + H+ (R01528, EC 1.1.1.44). Catalysed by 6-phosphogluconate dehydrogenase: gndA (FF011L_21320). Alternatively: 6-Phospho-D-gluconate + NAD+ <=> D-Ribulose 5-phosphate + CO2 + NADH + H+ (R10221, EC 1.1.1.343). Catalysed by 6-phosphogluconate dehydrogenase: gndA.
Step 4: D-Ribulose 5-phosphate <=> D-Xylulose 5-phosphate (R01529, EC 5.1.3.1). Catalysed by ribulose-phosphate 3-epimerase: rpe (FF011L_19730).
Step 5: From the product of step 3: D-Ribulose 5-phosphate <=> D-Ribose 5-phosphate. D-Ribose 5-phosphate <=> D-Ribulose 5-phosphate (R01056, EC 5.3.1.6). Catalysed by ribose 5-phosphate isomerase B: rpiB (FF011L_19690), ywlF (FF011L_37250).
Step 6: D-Ribose 5-phosphate + D-Xylulose 5-phosphate <=> Sedoheptulose 7-phosphate + D-Glyceraldehyde 3-phosphate. Sedoheptulose 7-phosphate + D-Glyceraldehyde 3-phosphate <=> D-Ribose 5-phosphate + D-Xylulose 5-phosphate (R01641, EC 2.2.1.1). Catalysed by transketolase: tkt (FF011L_24220).
Step 7: Sedoheptulose 7-phosphate + D-Glyceraldehyde 3-phosphate <=> D-Erythrose 4-phosphate + D-Fructose 6-phosphate (R08575, EC 2.2.1.2). Catalysed by transaldolase: tal_1 (FF011L_18220).
Step 8: D-Erythrose 4-phosphate + D-Xylulose 5-phosphate <=> D-Fructose 6-phosphate + D-Glyceraldehyde 3-phosphate. D-Fructose 6-phosphate + D-Glyceraldehyde 3-phosphate <=> D-Erythrose 4-phosphate + D-Xylulose 5-phosphate (R01067, EC 2.2.1.1). Catalysed by transketolase: tkt.
Step 9: D-Fructose 6-phosphate <=> alpha-D-Glucose 6-phosphate. alpha-D-Glucose 6-phosphate <=> D-Fructose 6-phosphate (R13199, EC 5.3.1.9). Catalysed by glucose-6-phosphate isomerase: pgi (FF011L_41340).
Step 10: alpha-D-Glucose 6-phosphate <=> beta-D-Glucose 6-phosphate (R02739, EC 5.3.1.9). Catalysed by glucose-6-phosphate isomerase: pgi.

[Assimilatory sulfate reduction, sulfate => H2S (module M00176, complete in this genome)]
Step 1: Sulfate <=> Adenylyl sulfate. ATP + Sulfate <=> Diphosphate + Adenylyl sulfate (R00529, EC 2.7.7.4). Catalysed by bifunctional enzyme CysN/CysC: cysNC_1 (FF011L_02480), cysNC_2 (FF011L_18770); sulfate adenylyltransferase subunit 2: cysD_1 (FF011L_02490), cysD_2 (FF011L_18780).
Step 2: Adenylyl sulfate <=> 3'-Phosphoadenylyl sulfate. ATP + Adenylyl sulfate <=> ADP + 3'-Phosphoadenylyl sulfate (R00509, EC 2.7.1.25). Catalysed by adenylylsulfate kinase: cysC (FF011L_35740); bifunctional enzyme CysN/CysC: cysNC_1, cysNC_2.
Step 3: 3'-Phosphoadenylyl sulfate <=> Sulfite. Thioredoxin + 3'-Phosphoadenylyl sulfate <=> Thioredoxin disulfide + Sulfite + Adenosine 3',5'-bisphosphate (R02021, EC 1.8.4.8). Catalysed by phosphoadenosine phosphosulfate reductase: cysH (FF011L_29500).
Step 4: Sulfite <=> Hydrogen sulfide. Hydrogen sulfide + 3 NADP+ + 3 H2O <=> Sulfite + 3 NADPH + 3 H+ (R00858, EC 1.8.1.2). Catalysed by sulfite reductase (NADPH) flavoprotein alpha-component: cysJ (FF011L_43870); sulfite reductase (NADPH) hemoprotein beta-component: cysI_2 (FF011L_38400). Alternatively: Hydrogen sulfide + 6 Oxidized ferredoxin + 3 H2O <=> Sulfite + 6 Reduced ferredoxin + 6 H+ (R00859, EC 1.8.7.1). Catalysed by sulfite reductase (ferredoxin): sir (FF011L_08650), cysI_1 (FF011L_23110).

[Phosphate acetyltransferase-acetate kinase pathway, acetyl-CoA => acetate (module M00579, complete in this genome)]
Step 1: Acetyl-CoA <=> Acetyl phosphate. Acetyl-CoA + Orthophosphate <=> CoA + Acetyl phosphate (R00230, EC 2.3.1.8). Catalysed by putative phosphotransacetylase: pduL (FF011L_15590).
Step 2: Acetyl phosphate <=> Acetate. ATP + Acetate <=> ADP + Acetyl phosphate (R00315, EC 2.7.2.1). Catalysed by acetate kinase: ackA_1 (FF011L_15560), ackA_2 (FF011L_27480).

[CAM (Crassulacean acid metabolism), dark (module M00168, complete in this genome)]
Step 1: Phosphoenolpyruvate + CO2 <=> Oxaloacetate. Orthophosphate + Oxaloacetate <=> H2O + Phosphoenolpyruvate + CO2 (R00345, EC 4.1.1.31). Catalysed by phosphoenolpyruvate carboxylase: ppc (FF011L_02470).
Step 2: Oxaloacetate <=> (S)-Malate. (S)-Malate + NAD+ <=> Oxaloacetate + NADH + H+ (R00342, EC 1.1.1.37). Catalysed by malate dehydrogenase: mdh_2 (FF011L_40230).

[Reductive citrate cycle (Arnon-Buchanan cycle) (module M00173, partly present)]
Step 1: Acetyl-CoA <=> Pyruvate. 2 Reduced ferredoxin + Acetyl-CoA + CO2 + 2 H+ <=> 2 Oxidized ferredoxin + Pyruvate + CoA (R01196, EC 1.2.7.11). Catalysed by 2-oxoglutarate/2-oxoacid ferredoxin oxidoreductase subunit alpha: korA (FF011L_42090); 2-oxoglutarate/2-oxoacid ferredoxin oxidoreductase subunit beta: korB (FF011L_42100).
Step 2: Pyruvate <=> Phosphoenolpyruvate. ATP + Pyruvate + Orthophosphate <=> AMP + Phosphoenolpyruvate + Diphosphate (R00206, EC 2.7.9.1). Catalysed by pyruvate, orthophosphate dikinase: ppdK (FF011L_26240).
Step 3: Phosphoenolpyruvate <=> Oxaloacetate. Reaction R00345 (ppc), as in step 1 of module M00168.
Alternative to steps 2-3: Pyruvate <=> Oxaloacetate. ATP + Pyruvate + HCO3- <=> ADP + Orthophosphate + Oxaloacetate (R00344, EC 6.4.1.1). Catalysed by pyruvate carboxylase: cfiB (FF011L_43710).
Step 4: Oxaloacetate <=> (S)-Malate. Reaction R00342 (mdh_2), as in step 2 of module M00168.
Step 5: (S)-Malate <=> Fumarate. (S)-Malate <=> Fumarate + H2O (R01082, EC 4.2.1.2). Catalysed by fumarate hydratase, class II: fumC (FF011L_43890).
Step 6: Fumarate <=> Succinate. Quinone + Succinate <=> Hydroquinone + Fumarate (R02164, EC 1.3.5.1). Catalysed by succinate dehydrogenase flavoprotein subunit: frdA (FF011L_15270); succinate dehydrogenase iron-sulfur subunit: frdB_1 (FF011L_15280), frdB_2 (FF011L_36150); succinate dehydrogenase cytochrome b subunit: sdhC (FF011L_15260).
Step 7: Succinate <=> Succinyl-CoA. ATP + Succinate + CoA <=> ADP + Orthophosphate + Succinyl-CoA (R00405, EC 6.2.1.5). Catalysed by succinyl-CoA synthetase alpha subunit: sucD_2 (FF011L_44970); succinyl-CoA synthetase beta subunit: sucC (FF011L_44960).
Step 8: Succinyl-CoA <=> 2-Oxoglutarate. 2 Reduced ferredoxin + Succinyl-CoA + CO2 + 2 H+ <=> 2 Oxidized ferredoxin + 2-Oxoglutarate + CoA (R01197, EC 1.2.7.11, 1.2.7.3). Catalysed by 2-oxoglutarate/2-oxoacid ferredoxin oxidoreductase subunit alpha: korA; 2-oxoglutarate/2-oxoacid ferredoxin oxidoreductase subunit beta: korB.
Step 9: 2-Oxoglutarate <=> Isocitrate. Isocitrate + NADP+ <=> 2-Oxoglutarate + CO2 + NADPH + H+ (R00267, EC 1.1.1.42). Catalysed by isocitrate dehydrogenase: icd (FF011L_08300).
Step 10: Isocitrate <=> cis-Aconitate. Isocitrate <=> cis-Aconitate + H2O (R01900, EC 4.2.1.3). Catalysed by aconitate hydratase: acn (FF011L_15670).
Step 11: cis-Aconitate <=> Citrate. Citrate <=> cis-Aconitate + H2O (R01325, EC 4.2.1.3). Catalysed by aconitate hydratase: acn.
Step 12: Citrate <=> (3S)-Citryl-CoA. Reaction R01322. No gene is listed for this step.
Step 13: (3S)-Citryl-CoA <=> Oxaloacetate + Acetyl-CoA. Reaction R00354. No gene is listed for this step.

[Reductive pentose phosphate cycle (Calvin cycle) (module M00165, partly present)]
Step 1: CO2 + D-Ribulose 1,5-bisphosphate <=> 3-Phospho-D-glycerate. Reaction R00024. No gene is listed for this step.
Step 2: 3-Phospho-D-glycerate <=> 3-Phospho-D-glyceroyl phosphate. ATP + 3-Phospho-D-glycerate <=> ADP + 3-Phospho-D-glyceroyl phosphate (R01512, EC 2.7.2.3). Catalysed by phosphoglycerate kinase: pgk (FF011L_10540).
Step 3: 3-Phospho-D-glyceroyl phosphate <=> D-Glyceraldehyde 3-phosphate. D-Glyceraldehyde 3-phosphate + Orthophosphate + NAD+ <=> 3-Phospho-D-glyceroyl phosphate + NADH + H+ (R01061, EC 1.2.1.12). Catalysed by glyceraldehyde 3-phosphate dehydrogenase (phosphorylating): gapA (FF011L_16050).
Step 4: D-Glyceraldehyde 3-phosphate <=> Glycerone phosphate (R01015, EC 5.3.1.1). Catalysed by triosephosphate isomerase (TIM): FF011L_39850.
Step 5: D-Glyceraldehyde 3-phosphate + Glycerone phosphate <=> D-Fructose 1,6-bisphosphate. D-Fructose 1,6-bisphosphate <=> Glycerone phosphate + D-Glyceraldehyde 3-phosphate (R01068, EC 4.1.2.13). Catalysed by fructose-bisphosphate aldolase, class I: fda_2 (FF011L_31520); fructose-bisphosphate aldolase, class II: fda_1 (FF011L_18820).
Step 6: D-Fructose 1,6-bisphosphate <=> D-Fructose 6-phosphate. D-Fructose 1,6-bisphosphate + H2O <=> D-Fructose 6-phosphate + Orthophosphate (R00762, EC 3.1.3.11). Catalysed by fructose-1,6-bisphosphatase III: fbp (FF011L_04920).
Step 7: D-Fructose 6-phosphate + D-Glyceraldehyde 3-phosphate <=> D-Erythrose 4-phosphate + D-Xylulose 5-phosphate. Reaction R01067 (tkt), as in step 8 of module M00004.
Step 8: D-Erythrose 4-phosphate + Glycerone phosphate <=> Sedoheptulose 1,7-bisphosphate. Sedoheptulose 1,7-bisphosphate <=> Glycerone phosphate + D-Erythrose 4-phosphate (R01829, EC 4.1.2.13). Catalysed by fructose-bisphosphate aldolase, class I: fda_2; fructose-bisphosphate aldolase, class II: fda_1.
Step 9: From the product of step 7: D-Erythrose 4-phosphate + D-Fructose 6-phosphate <=> Sedoheptulose 7-phosphate + D-Glyceraldehyde 3-phosphate. Reaction R08575 (tal_1), as in step 7 of module M00004.
Step 10: From the product of step 8: Sedoheptulose 1,7-bisphosphate <=> Sedoheptulose 7-phosphate. Reaction R01845. No gene is listed for this step.
Step 11: Sedoheptulose 7-phosphate + D-Glyceraldehyde 3-phosphate <=> D-Ribose 5-phosphate + D-Xylulose 5-phosphate. Reaction R01641 (tkt), as in step 6 of module M00004.
Step 12: D-Ribose 5-phosphate <=> D-Ribulose 5-phosphate. Reaction R01056 (rpiB, ywlF), as in step 5 of module M00004.
Step 13: From the product of step 11: D-Xylulose 5-phosphate <=> D-Ribulose 5-phosphate. Reaction R01529 (rpe), as in step 4 of module M00004.
Step 14: D-Ribulose 5-phosphate <=> D-Ribulose 1,5-bisphosphate. Reaction R01523. No gene is listed for this step.

[Formaldehyde assimilation, serine pathway (module M00346, partly present)]
Step 1: Glycine <=> L-Serine. 5,10-Methylenetetrahydrofolate + Glycine + H2O <=> Tetrahydrofolate + L-Serine (R00945, EC 2.1.2.1). Catalysed by glycine hydroxymethyltransferase: glyA (FF011L_00080).
Step 2: L-Serine <=> Hydroxypyruvate. Reaction R00588. No gene is listed for this step.
Step 3: Hydroxypyruvate <=> D-Glycerate. D-Glycerate + NAD+ <=> Hydroxypyruvate + NADH + H+ (R01388, EC 1.1.1.26). Catalysed by glyoxylate reductase: tkrA (FF011L_52710).
Step 4: D-Glycerate <=> 2-Phospho-D-glycerate. D-Glycerate + ATP <=> 2-Phospho-D-glycerate + ADP (R08572, EC 2.7.1.165). Catalysed by glycerate 2-kinase: ttuD (FF011L_19670).
Step 5: 2-Phospho-D-glycerate <=> Phosphoenolpyruvate. 2-Phospho-D-glycerate <=> Phosphoenolpyruvate + H2O (R00658, EC 4.2.1.11). Catalysed by enolase 1/2/3: eno (FF011L_23660).
Step 6: Phosphoenolpyruvate <=> Oxaloacetate. Reaction R00345 (ppc), as in step 1 of module M00168.
Step 7: Oxaloacetate <=> (S)-Malate. Reaction R00342 (mdh_2), as in step 2 of module M00168.
Step 8: (S)-Malate <=> L-Malyl-CoA. Reaction R01256. No gene is listed for this step.
Step 9: L-Malyl-CoA <=> Glyoxylate. Reaction R00473. No gene is listed for this step.
Step 10: Glyoxylate <=> Glycine. Reaction R00588. No gene is listed for this step.

[Formaldehyde assimilation, ribulose monophosphate pathway (module M00345, partly present)]
Step 1: D-Ribulose 5-phosphate + Formaldehyde <=> D-arabino-Hex-3-ulose 6-phosphate (R05338, EC 4.1.2.43). Catalysed by 3-hexulose-6-phosphate synthase: hxlA (FF011L_43020).
Step 2: D-arabino-Hex-3-ulose 6-phosphate <=> D-Fructose 6-phosphate. Reaction R05339. No gene is listed for this step.
Step 3: D-Fructose 6-phosphate <=> D-Fructose 1,6-bisphosphate. ATP + D-Fructose 6-phosphate <=> ADP + D-Fructose 1,6-bisphosphate (R00756, EC 2.7.1.11). Catalysed by ATP-dependent phosphofructokinase / diphosphate-dependent phosphofructokinase: pfp_1 (FF011L_21340), pfp_2 (FF011L_29610).
Step 4: D-Fructose 1,6-bisphosphate <=> D-Glyceraldehyde 3-phosphate. Reaction R01068 (fda_2, fda_1), as in step 5 of module M00165.

[Further reactions]
Acetyl-CoA <=> Malonyl-CoA. ATP + Acetyl-CoA + HCO3- <=> ADP + Orthophosphate + Malonyl-CoA (R00742, EC 6.4.1.2). Catalysed by acetyl-CoA carboxylase, biotin carboxylase subunit: accC (FF011L_22870); acetyl-CoA carboxylase carboxyl transferase subunit alpha: accA (FF011L_46090); acetyl-CoA carboxylase carboxyl transferase subunit beta: accD (FF011L_19770); acetyl-CoA carboxylase biotin carboxyl carrier protein: accB (FF011L_22880).
3-Hydroxypropionyl-CoA <=> Propenoyl-CoA. 3-Hydroxypropionyl-CoA <=> Propenoyl-CoA + H2O (R03045, EC 4.2.1.17). Catalysed by 3-hydroxyacyl-CoA dehydrogenase / enoyl-CoA hydratase / 3-hydroxybutyryl-CoA epimerase: fadJ (FF011L_41290); 3-hydroxyacyl-CoA dehydrogenase / enoyl-CoA hydratase / 3-hydroxybutyryl-CoA epimerase / enoyl-CoA isomerase: fadB (FF011L_41610).
Propenoyl-CoA <=> Propanoyl-CoA. Propanoyl-CoA + NADP+ <=> Propenoyl-CoA + NADPH + H+ (R00919, EC 1.3.1.-). Catalysed by acrylyl-CoA reductase (NADPH): yhfP (FF011L_27660).
Crotonoyl-CoA <=> (S)-3-Hydroxybutanoyl-CoA. (S)-3-Hydroxybutanoyl-CoA <=> Crotonoyl-CoA + H2O (R03026, EC 4.2.1.17). Catalysed by 3-hydroxyacyl-CoA dehydrogenase / enoyl-CoA hydratase / 3-hydroxybutyryl-CoA epimerase: fadJ; 3-hydroxyacyl-CoA dehydrogenase / enoyl-CoA hydratase / 3-hydroxybutyryl-CoA epimerase / enoyl-CoA isomerase: fadB.
(S)-3-Hydroxybutanoyl-CoA <=> Acetoacetyl-CoA. (S)-3-Hydroxybutanoyl-CoA + NAD+ <=> Acetoacetyl-CoA + NADH + H+ (R01975, EC 1.1.1.35). Catalysed by 3-hydroxyacyl-CoA dehydrogenase / enoyl-CoA hydratase / 3-hydroxybutyryl-CoA epimerase: fadJ; 3-hydroxyacyl-CoA dehydrogenase / enoyl-CoA hydratase / 3-hydroxybutyryl-CoA epimerase / enoyl-CoA isomerase: fadB.
Acetoacetyl-CoA <=> Acetyl-CoA. 2 Acetyl-CoA <=> CoA + Acetoacetyl-CoA (R00238, EC 2.3.1.16, 2.3.1.9). Catalysed by acetyl-CoA C-acetyltransferase: thlA_1 (FF011L_41280), thlA_2 (FF011L_50370).
Oxaloacetate + Acetyl-CoA <=> Citrate. Citrate + CoA <=> Acetyl-CoA + H2O + Oxaloacetate (R00351, EC 2.3.3.1). Catalysed by citrate synthase: gltA2 (FF011L_40800).
Isocitrate <=> Oxalosuccinate. Isocitrate + NADP+ <=> Oxalosuccinate + NADPH + H+ (R01899, EC 1.1.1.42). Catalysed by isocitrate dehydrogenase: icd.
Oxalosuccinate <=> 2-Oxoglutarate. Oxalosuccinate <=> 2-Oxoglutarate + CO2 (R00268, EC 1.1.1.42). Catalysed by isocitrate dehydrogenase: icd.
2-Oxoglutarate <=> L-Glutamate. L-Glutamate + NADP+ + H2O <=> 2-Oxoglutarate + Ammonia + NADPH + H+ (R00248, EC 1.4.1.13, 1.4.1.3, 1.4.1.4). Catalysed by glutamate dehydrogenase (NAD(P)+): gdhA_2 (FF011L_37620); glutamate dehydrogenase (NADP+): gdhA_1 (FF011L_28970); glutamate synthase (NADPH) large chain: gltB_2 (FF011L_16090); glutamate synthase (NADPH) small chain: gltB_1 (FF011L_16080).
5-Oxopentanoate <=> Glutarate. 5-Oxopentanoate + NAD+ + H2O <=> Glutarate + NADH + H+ (R02401, EC 1.2.1.20). Catalysed by succinate-semialdehyde dehydrogenase / glutarate-semialdehyde dehydrogenase: sad (FF011L_26740), gabD1 (FF011L_29140).
Phenylacetic acid <=> Phenylacetyl-CoA. ATP + Phenylacetic acid + CoA <=> AMP + Diphosphate + Phenylacetyl-CoA (R02539, EC 6.2.1.30). Catalysed by phenylacetate-CoA ligase: paaK (FF011L_08240).
5-Carboxy-2-pentenoyl-CoA <=> (3S)-3-Hydroxyadipyl-CoA. 5-Carboxy-2-pentenoyl-CoA + H2O <=> (3S)-3-Hydroxyadipyl-CoA (R06942, EC 4.2.1.17). Catalysed by 3-hydroxyacyl-CoA dehydrogenase / enoyl-CoA hydratase / 3-hydroxybutyryl-CoA epimerase: fadJ; 3-hydroxyacyl-CoA dehydrogenase / enoyl-CoA hydratase / 3-hydroxybutyryl-CoA epimerase / enoyl-CoA isomerase: fadB.
(3S)-3-Hydroxyadipyl-CoA <=> 3-Oxoadipyl-CoA. (3S)-3-Hydroxyadipyl-CoA + NAD+ <=> 3-Oxoadipyl-CoA + NADH + H+ (R06941, EC 1.1.1.35). Catalysed by 3-hydroxyacyl-CoA dehydrogenase / enoyl-CoA hydratase / 3-hydroxybutyryl-CoA epimerase: fadJ; 3-hydroxyacyl-CoA dehydrogenase / enoyl-CoA hydratase / 3-hydroxybutyryl-CoA epimerase / enoyl-CoA isomerase: fadB.
3-Oxoadipyl-CoA <=> Succinyl-CoA. Succinyl-CoA + Acetyl-CoA <=> CoA + 3-Oxoadipyl-CoA (R00829, EC 2.3.1.16). Catalysed by acetyl-CoA acyltransferase: thlA_1.
CO2 <=> Formylmethanofuran. Formylmethanofuran + 2 Oxidized ferredoxin + H2O <=> Methanofuran + 2 Reduced ferredoxin + CO2 + 2 H+ (R03015, EC 1.2.7.12). Catalysed by formylmethanofuran dehydrogenase subunit A: fhcA (FF011L_54300); formylmethanofuran dehydrogenase subunit B: FF011L_08060; formylmethanofuran dehydrogenase subunit C: fhcC (FF011L_54320).
Formylmethanofuran <=> 5-Formyl-5,6,7,8-tetrahydromethanopterin. Formylmethanofuran + 5,6,7,8-Tetrahydromethanopterin <=> Methanofuran + 5-Formyl-5,6,7,8-tetrahydromethanopterin (R03390, EC 2.3.1.101). Catalysed by formylmethanofuran--tetrahydromethanopterin N-formyltransferase: fhcD_1 (FF011L_22160), fhcD_2 (FF011L_54310).
5-Formyl-5,6,7,8-tetrahydromethanopterin <=> 5,10-Methenyltetrahydromethanopterin. 5,10-Methenyltetrahydromethanopterin + H2O <=> 5-Formyl-5,6,7,8-tetrahydromethanopterin + H+ (R03464, EC 3.5.4.27). Catalysed by methenyltetrahydromethanopterin cyclohydrolase: mch (FF011L_43370).
Acetate <=> Acetyl-CoA. ATP + Acetate + CoA <=> AMP + Diphosphate + Acetyl-CoA (R00235, EC 6.2.1.1). Catalysed by acetyl-CoA synthetase: acsA (FF011L_21950), acs_2 (FF011L_50360).
10-Formyltetrahydrofolate <=> 5,10-Methenyltetrahydrofolate. 5,10-Methenyltetrahydrofolate + H2O <=> 10-Formyltetrahydrofolate + H+ (R01655, EC 3.5.4.9). Catalysed by methylenetetrahydrofolate dehydrogenase (NADP+) / methenyltetrahydrofolate cyclohydrolase: folD (FF011L_40670).
5,10-Methenyltetrahydrofolate <=> 5,10-Methylenetetrahydrofolate. 5,10-Methylenetetrahydrofolate + NADP+ <=> 5,10-Methenyltetrahydrofolate + NADPH (R01220, EC 1.5.1.5). Catalysed by methylenetetrahydrofolate/methylenetetrahydromethanopterin dehydrogenase (NADP+): mtdA (FF011L_55010); methylenetetrahydrofolate dehydrogenase (NADP+) / methenyltetrahydrofolate cyclohydrolase: folD.
5,10-Methylenetetrahydrofolate <=> 5-Methyltetrahydrofolate. 5-Methyltetrahydrofolate + NAD+ <=> 5,10-Methylenetetrahydrofolate + NADH + H+ (R07168, EC 1.5.1.54). Catalysed by methylenetetrahydrofolate reductase (NADH): metF (FF011L_10530).
(2R)-O-Phospho-3-sulfolactate <=> (2R)-3-Sulfolactate. (2R)-O-Phospho-3-sulfolactate + H2O <=> (2R)-3-Sulfolactate + Orthophosphate (R05789, EC 3.1.3.71). Catalysed by 2-phosphosulfolactate phosphatase: comB (FF011L_24990).
(2R)-3-Sulfolactate <=> 3-Sulfopyruvate. (2R)-3-Sulfolactate + NAD+ <=> 3-Sulfopyruvate + NADH + H+ (R07136, EC 1.1.1.37). Catalysed by malate dehydrogenase: mdh_2.
D-Galactonate <=> 2-Dehydro-3-deoxy-D-galactonate. D-Galactonate <=> 2-Dehydro-3-deoxy-D-galactonate + H2O (R03033, EC 4.2.1.6). Catalysed by galactonate dehydratase: dgoD (FF011L_05880).
L-Aspartate <=> 4-Phospho-L-aspartate. ATP + L-Aspartate <=> ADP + 4-Phospho-L-aspartate (R00480, EC 2.7.2.4). Catalysed by aspartate kinase: lysC (FF011L_38390).
4-Phospho-L-aspartate <=> L-Aspartate 4-semialdehyde. L-Aspartate 4-semialdehyde + Orthophosphate + NADP+ <=> 4-Phospho-L-aspartate + NADPH + H+ (R02291, EC 1.2.1.11). Catalysed by aspartate-semialdehyde dehydrogenase: asd (FF011L_46450).
L-Xylulose 5-phosphate <=> L-Ribulose 5-phosphate. L-Ribulose 5-phosphate <=> L-Xylulose 5-phosphate (R03244, EC 5.1.3.22). Catalysed by L-ribulose-5-phosphate 3-epimerase: ulaE (FF011L_27870).
2-Dehydro-3-deoxy-6-phospho-D-gluconate <=> Pyruvate + D-Glyceraldehyde 3-phosphate. 2-Dehydro-3-deoxy-6-phospho-D-gluconate <=> D-Glyceraldehyde 3-phosphate + Pyruvate (R05605, EC 4.1.2.14). Catalysed by 2-dehydro-3-deoxyphosphogluconate aldolase / (4S)-4-hydroxy-2-oxoglutarate aldolase: eda (FF011L_05960).
Oxaloacetate <=> Phosphoenolpyruvate. ATP + Oxaloacetate <=> ADP + Phosphoenolpyruvate + CO2 (R00341, EC 4.1.1.49). Catalysed by phosphoenolpyruvate carboxykinase (ATP): pckA (FF011L_18850).
N(alpha)-Acetyl-L-2,4-diaminobutyrate <=> L-2,4-Diaminobutanoate. N(alpha)-Acetyl-L-2,4-diaminobutyrate + H2O <=> L-2,4-Diaminobutanoate + Acetate (R09801, EC 3.5.1.125). Catalysed by N2-acetyl-L-2,4-diaminobutanoate deacetylase: FF011L_02920.
Nitrite <=> Ammonia. Ammonia + 2 H2O + 6 Ferricytochrome c <=> Nitrite + 6 Ferrocytochrome c + 6 H+ (R05712, EC 1.7.2.2). Catalysed by nitrite reductase (cytochrome c-552): nrfA_2 (FF011L_29380).
Thiosulfate <=> Tetrathionate. 2 Thiosulfate + 2 Ferricytochrome c <=> Tetrathionate + 2 Ferrocytochrome c (R00029, EC 1.8.2.2). Catalysed by thiosulfate dehydrogenase: FF011L_28790.
(Z)-But-2-ene-1,2,3-tricarboxylate <=> (2S,3R)-3-Hydroxybutane-1,2,3-tricarboxylate. (2S,3R)-3-Hydroxybutane-1,2,3-tricarboxylate <=> (Z)-But-2-ene-1,2,3-tricarboxylate + H2O (R04425, EC 4.2.1.99). Catalysed by aconitate hydratase A / 2-methylisocitrate dehydratase: acn.
Acetaldehyde <=> Acetate. Acetaldehyde + NAD+ + H2O <=> Acetate + NADH + H+ (R00710, EC 1.2.1.3). Catalysed by aldehyde dehydrogenase (NAD+): feaB (FF011L_37840), puuC (FF011L_42840).
Glycolate <=> Glyoxylate. Glycolate + NAD+ <=> Glyoxylate + NADH + H+ (R00717, EC 1.1.1.26). Catalysed by glyoxylate reductase: tkrA.
Pyruvate <=> Phosphoenolpyruvate. ATP + Pyruvate <=> ADP + Phosphoenolpyruvate (R00200, EC 2.7.1.40). Catalysed by pyruvate kinase: pyk (FF011L_45930).
Phosphonoacetaldehyde <=> Acetaldehyde. Phosphonoacetaldehyde + H2O <=> Acetaldehyde + Orthophosphate (R00747, EC 3.11.1.1). Catalysed by phosphonoacetaldehyde hydrolase: phnX (FF011L_37310).
Pyruvate <=> Acetyl-CoA. Pyruvate + CoA + NAD+ <=> Acetyl-CoA + CO2 + NADH + H+ (R00209, EC 1.2.1.104). Catalysed by pyruvate dehydrogenase E1 component: aceE_1 (FF011L_04370), aceE_2 (FF011L_11030); dihydrolipoyl dehydrogenase: lpdA (FF011L_36060), lpd (FF011L_52670); pyruvate dehydrogenase E2 component (dihydrolipoyllysine-residue acetyltransferase): pdhC (FF011L_11040).
Succinate semialdehyde <=> Succinate. Succinate semialdehyde + NAD+ + H2O <=> Succinate + NADH + H+ (R00713, EC 1.2.1.16). Catalysed by succinate-semialdehyde dehydrogenase / glutarate-semialdehyde dehydrogenase: sad, gabD1.
Succinate semialdehyde <=> Succinate. Succinate semialdehyde + NADP+ + H2O <=> Succinate + NADPH + H+ (R00714, EC 1.2.1.16, 1.2.1.79). Catalysed by succinate-semialdehyde dehydrogenase / glutarate-semialdehyde dehydrogenase: sad, gabD1.
